Pathway: Nitrogen metabolism - Helicobacter pylori F30
KEGG pathway hpf00910
Organism: Helicobacter pylori F30 (Prokaryotes > Bacteria > Campylobacterota > Helicobacter)
Derived from the reference map by orthology, which does not show that the pathway is active here.
Class: Metabolism > Energy metabolism

The biological process of the nitrogen cycle is a complex interplay among different microorganisms catalyzing different reactions, where nitrogen is found in various oxidation states ranging from +5 in nitrate to -3 in ammonia. The core nitrogen cycle involves four reduction pathways and two oxidation pathways. Nitrogen fixation is the process of reducing atmospheric molecular nitrogen to ammonia, a biologically useful reduced form incorporated into amino acids and other vital compounds. The ability of fixing atmospheric nitrogen by the nitrogenase enzyme complex is present in restricted prokaryotes (diazotrophs). The other reduction pathways are assimilatory nitrate reduction and dissimilatory nitrate reduction both for conversion to ammonia, and denitrification. Denitrification is a respiration in which nitrate or nitrite is reduced as a terminal electron acceptor under low oxygen or anoxic conditions, producing gaseous nitrogen compounds (N2, NO and N2O) to the atmosphere. The two oxidation pathways are nitrification and anaerobic ammonium oxidation (anammox). Nitrification is the oxidation of ammonia (NH3) with oxygen into nitrite followed by the oxidation of nitrite into nitrate. The first step is performed by ammonia-oxidizing microorganisms (e.g., Nitrosomonas and Nitrosococcus) and the second step by nitrite-oxidizing microorganisms (e.g., Nitrobacter). Anammox is a biochemical process of oxidizing ammonium (NH4+) into dinitrogen gas (N2) using nitrite as an electron acceptor. It occurs in the anammoxosome, a membrane bound compartment inside the cytoplasm, of anammox bacteria (e.g., Planctomycetes).

Reactions:
Ammonia => L-Glutamine. ATP + L-Glutamate + Ammonia <=> ADP + Orthophosphate + L-Glutamine (R00253, EC 6.3.1.2). Catalysed by glutamine synthetase: glnA (HPF30_0812).
L-Glutamate <=> Ammonia. L-Glutamate + NADP+ + H2O <=> 2-Oxoglutarate + Ammonia + NADPH + H+ (R00248, EC 1.4.1.4). Catalysed by glutamate dehydrogenase (NADP+): gdhA (HPF30_0313).
CO2 => HCO3-. HCO3- + H+ <=> CO2 + H2O (R10092, EC 4.2.1.1). Catalysed by carbonic anhydrase: icfA (HPF30_0004); carbonic anhydrase: HPF30_0205.
2-Nitropropane => Nitrite. Ethylnitronate + Oxygen + Reduced FMN <=> Acetaldehyde + Nitrite + FMN + H2O (R00025, EC 1.13.12.16). Catalysed by nitronate monooxygenase: HPF30_0557.
Formamide => Ammonia + Formate. Formamide + H2O <=> Formate + Ammonia (R00524, EC 3.5.1.49). Catalysed by formamidase: amiF (HPF30_0158).
